One subsystem of Lactobacillus kunkeei DSM 12361 = ATCC 700308 (Tjmoutinho/Lactobacillus), a genome-scale metabolic model of Apilactobacillus kunkeei DSM 12361 = ATCC 700308: 7 reactions and 4 genes.
The model file names no subsystems; reactions are grouped by the subsystem or pathway that their identifiers have in BiGG, VMH, KEGG or MetaCyc, so a group may be only a fragment of its pathway.

1. N6-Acetyl-LL-2,6-diaminoheptanedioate amidohydrolase, EC 3.5.1.47
   H2O + N-acetyl-LL-2,6-diaminopimelate <-> Acetate + LL-2,6-Diaminopimelate  (cytosol)
   Genes: 1423768_._3_._peg_._1071

2. LL-2,6-Diaminoheptanedioate 2-epimerase, EC 5.1.1.7
   LL-2,6-Diaminopimelate <-> meso-2,6-Diaminopimelate  (cytosol)
   Genes: 1423768_._3_._peg_._1075

3. meso-2,6-diaminoheptanedioate carboxy-lyase (L-lysine-forming), EC 4.1.1.20
   H+ + meso-2,6-Diaminopimelate <-> CO2 + L-Lysine  (cytosol)
   Genes: 1423768_._3_._peg_._1073

4. UDP-N-acetylmuramoyl-L-alanyl-D-glutamate:(L)-meso-2,6-diaminoheptanedioate gamma-ligase (ADP-forming), EC 6.3.2.13
   ATP + meso-2,6-Diaminopimelate + UDP-N-acetylmuramoyl-L-alanyl-D-glutamate -> ADP + Phosphate + H+ + UDP-N-acetylmuramoyl-L-alanyl-D-gamma-glutamyl-meso-2-6-diaminopimelate  (cytosol)

5. UDP-N-acetylmuramoyl-L-alanyl-D-glutamyl-meso-2,6-diaminoheptanedioate:D-alanyl-D-alanine ligase(ADP-forming), EC 6.3.2.10, 6.3.2.15
   ATP + Ala-Ala + UDP-N-acetylmuramoyl-L-alanyl-D-gamma-glutamyl-meso-2-6-diaminopimelate -> ADP + Phosphate + H+ + UDP-N-acetylmuramoyl-L-alanyl-D-glutamyl-6-carboxy-L-lysyl-D-alanyl- D-alanine  (cytosol)

6. rxn03012, EC 3.5.99.-
   L-2-Amino-6-oxopimelate -> H2O + H+ + tetrahydrodipicolinate  (cytosol)

7. Acetyl-CoA:L-2,3,4,5-tetrahydrodipicolinate N2-acetyltransferase, EC 2.3.1.89
   H2O + Acetyl-CoA + tetrahydrodipicolinate <-> CoA + L-2-Acetamido-6-oxopimelate  (cytosol)
   Genes: 1423768_._3_._peg_._1072

Genes: 1423768_._3_._peg_._1072, 1423768_._3_._peg_._1075, 1423768_._3_._peg_._1071, 1423768_._3_._peg_._1073

Subsystem: Lysine biosynthesis